Pathway: Degradation of aromatic compounds - Colletotrichum destructivum
KEGG pathway cdet01220
Organism: Colletotrichum destructivum (Eukaryotes > Fungi > Ascomycetes > Sordariomycetes)
Derived from the reference map by orthology, which does not show that the pathway is active here.
Class: Pathway map

[Reactions]
* Catechol => cis,cis-Muconate. Catechol + Oxygen <=> cis,cis-Muconate (R00817, EC 1.13.11.1). Catalysed by catechol 1,2-dioxygenase: CDEST_00952 (87937455), CDEST_07296 (87943799), CDEST_07374 (87943877).
* 4-Methylcatechol => 3-Methyl-cis,cis-hexadienedioate. 4-Methylcatechol + Oxygen <=> 3-Methyl-cis,cis-hexadienedioate (R05299, EC 1.13.11.1). Catalysed by catechol 1,2-dioxygenase: CDEST_00952, CDEST_07296, CDEST_07374.
* Benzoate => 4-Hydroxybenzoate. Benzoate + [Reduced NADPH---hemoprotein reductase] + Oxygen <=> 4-Hydroxybenzoate + [Oxidized NADPH---hemoprotein reductase] + H2O (R01295, EC 1.14.14.92). Catalysed by benzoate 4-monooxygenase: CDEST_04094 (87940597).
* 2-Carboxy-2,5-dihydro-5-oxofuran-2-acetate => 2-Oxo-2,3-dihydrofuran-5-acetate. 2-Carboxy-2,5-dihydro-5-oxofuran-2-acetate <=> 2-Oxo-2,3-dihydrofuran-5-acetate + CO2 (R03470, EC 4.1.1.44). Catalysed by 4-carboxymuconolactone decarboxylase: CDEST_05451 (87941954).
* Phenol => 4-Hydroxybenzoate. 4-Hydroxybenzoate <=> Phenol + CO2 (R01238, EC 4.1.1.61). Catalysed by flavin prenyltransferase: CDEST_14324 (87950824).
* epsilon-Caprolactone => 6-Hydroxyhexanoic acid. epsilon-Caprolactone + H2O <=> 6-Hydroxyhexanoic acid (R03751, EC 3.1.1.17). Catalysed by gluconolactonase: CDEST_03885 (87940388), CDEST_10210 (87946712), CDEST_10692 (87947192), CDEST_14208 (87950708), CDEST_14782 (87951282).
* 6-Hydroxyhexanoic acid => Adipate semialdehyde. 6-Hydroxyhexanoic acid + NADP+ <=> Adipate semialdehyde + NADPH + H+ (R05231, EC 1.1.1.2). Catalysed by alcohol dehydrogenase (NADP+): CDEST_01605 (87938108), CDEST_01803 (87938306), CDEST_02491 (87938994), CDEST_06245 (87942748), CDEST_08692 (87945195), CDEST_11175 (87947675).
* 2,4-Dichlorophenoxyacetate => 2,4-Dichlorophenol. 2,4-Dichlorophenoxyacetate + 2-Oxoglutarate + Oxygen <=> 2,4-Dichlorophenol + Glyoxylate + Succinate + CO2 (R05419, EC 1.14.11.-). Catalysed by 2,4-dichlorophenoxyacetate dioxygenase: CDEST_04039 (87940542), CDEST_11625 (87948125), CDEST_13071 (87949571).
* 4-Chlorophenoxyacetate => 4-Chlorophenol. 4-Chlorophenoxyacetate + 2-Oxoglutarate + Oxygen <=> 4-Chlorophenol + Glyoxylate + Succinate + CO2 (R05493, EC 1.14.11.-). Catalysed by 2,4-dichlorophenoxyacetate dioxygenase: CDEST_04039, CDEST_11625, CDEST_13071.
* 1-Hydroxymethylnaphthalene => 1-Naphthaldehyde. 1-Hydroxymethylnaphthalene + NAD+ <=> 1-Naphthaldehyde + NADH + H+ (R06917, EC 1.1.1.1). Catalysed by S-(hydroxymethyl)glutathione dehydrogenase / alcohol dehydrogenase: CDEST_13403 (87949903); alcohol dehydrogenase, propanol-preferring: CDEST_01741 (87938244), CDEST_05574 (87942077), CDEST_06144 (87942647), CDEST_06647 (87943150), CDEST_09692 (87946195), CDEST_11876 (87948376), CDEST_14533 (87951033).
* (2-Naphthyl)methanol => 2-Naphthaldehyde. (2-Naphthyl)methanol + NAD+ <=> 2-Naphthaldehyde + NADH + H+ (R06927, EC 1.1.1.1). Catalysed by S-(hydroxymethyl)glutathione dehydrogenase / alcohol dehydrogenase: CDEST_13403; alcohol dehydrogenase, propanol-preferring: CDEST_01741, CDEST_05574, CDEST_06144, CDEST_06647, CDEST_09692, CDEST_11876, CDEST_14533.
